Nucleotides in an organism or community that the file does not name
Subsystem of P3_G1 (Mvgnu/glyclact), a genome-scale metabolic model of an organism or community that the file does not name. It holds 4 reactions and 1 gene.
The model file names no subsystems; reactions are grouped by the subsystem or pathway that their identifiers have in BiGG, VMH, KEGG or MetaCyc, so a group may be only a fragment of its pathway.

1. ADPglucose diphosphatase, EC 3.6.1.13, 3.6.1.21, 3.6.1.9
   ADPglucose + H2O → AMP + D-Glucose 1-phosphate + 2 H+  (cytosol)
   KEGG R00951; MetaNetX MNXR95478

2. Adenylate kinase
   CMP + CTP ⇌ 2 CDP  (cytosol)
   Genes: GNFGEFAM_02209
   MetaNetX MNXR96876

3. Adenylate kinase
   CTP + DCMP ⇌ CDP + DCDP  (cytosol)
   Genes: GNFGEFAM_02209
   MetaNetX MNXR97054

4. Nucleoside-diphosphate kinase (ATP dIDP), EC 2.7.4.6
   ATP + DIDP; 2'-deoxyinosine-5'-diphosphate(3-) ⇌ ADP + DITP(4-)  (cytosol)
   Rhea 30939, 30940; KEGG R03530; MetaNetX MNXR101934